Path2Models BMID000000141754: Fatty acid biosynthesis
Organism: Aliivibrio salmonicida (strain LFI1238)
29 reactions and 17 genes.
The model assigns no subsystems; reactions are grouped by the KEGG pathway of their KEGG reaction, so a group may be only a fragment of its pathway. Arrows are two-way because the pipeline did not curate directions.

reaction | equation | compartment | EC | gene rule | PMID
R07764 | H2O + (2E)-Octadecenoyl-[acp] ⇌ 3-Hydroxyoctadecanoyl-[acp] | intracellular | 4.2.1.134 | VSAL_I2416 | -
R07763 | H(+) + 3-Oxostearoyl-[acp] + NADPH ⇌ 3-Hydroxyoctadecanoyl-[acp] + NADP(+) | intracellular | 1.1.1.100 | VSAL_I2090 or VSAL_I2241 or VSAL_p840_70 | -
(3R)-3-Hydroxypalmitoyl-[acyl-carrier-protein]:NADP+ oxidoreductase | H(+) + 3-oxopalmitoyl-[acyl-carrier protein] + NADPH ⇌ (3R)-3-Hydroxypalmitoyl-[acyl-carrier protein] + NADP(+) | intracellular | 1.1.1.100, 2.3.1.85, 2.3.1.86 | VSAL_I2090 or VSAL_I2241 or VSAL_p840_70 | -
(3R)-3-Hydroxypalmitoyl-[acyl-carrier-protein] hydro-lyase | H2O + trans-Hexadec-2-enoyl-[acp] ⇌ (3R)-3-Hydroxypalmitoyl-[acyl-carrier protein] | intracellular | 2.3.1.85, 2.3.1.86, 4.2.1.59, 4.2.1.61 | VSAL_I1556 or VSAL_I2416 | -
(3R)-3-Hydroxytetradecanoyl-[acyl-carrier-protein]:NADP+ oxidoreductase | H(+) + 3-Oxotetradecanoyl-[acp] + NADPH ⇌ (3R)-3-Hydroxytetradecanoyl-[acyl-carrier protein] + NADP(+) | intracellular | 1.1.1.100, 2.3.1.85, 2.3.1.86 | VSAL_I2090 or VSAL_I2241 or VSAL_p840_70 | -
(3R)-3-Hydroxypalmitoyl-[acyl-carrier-protein] hydro-lyase | H2O + trans-Tetradec-2-enoyl-[acp] ⇌ (3R)-3-Hydroxytetradecanoyl-[acyl-carrier protein] | intracellular | 2.3.1.85, 2.3.1.86, 4.2.1.59, 4.2.1.61 | VSAL_I1556 or VSAL_I2416 | -
(3R)-3-Hydroxydodecanoyl-[acyl-carrier-protein]:NADP+ oxidoreductase | H(+) + 3-Oxododecanoyl-[acp] + NADPH ⇌ (R)-3-Hydroxydodecanoyl-[acp] + NADP(+) | intracellular | 1.1.1.100, 2.3.1.85, 2.3.1.86 | VSAL_I2090 or VSAL_I2241 or VSAL_p840_70 | -
(3R)-3-Hydroxybutanoyl-[acyl-carrier-protein] hydro-lyase | H2O + trans-Dodec-2-enoyl-[acp] ⇌ (R)-3-Hydroxydodecanoyl-[acp] | intracellular | 2.3.1.85, 2.3.1.86, 4.2.1.58, 4.2.1.59, 4.2.1.60, 4.2.1.61 | VSAL_I1556 or VSAL_I2416 | -
(3R)-3-Hydroxydecanoyl-[acyl-carrier-protein]:NADP+ oxidoreductase | H(+) + 3-Oxodecanoyl-[acp] + NADPH ⇌ (3R)-3-Hydroxydecanoyl-[acyl-carrier protein] + NADP(+) | intracellular | 1.1.1.100, 2.3.1.85, 2.3.1.86 | VSAL_I2090 or VSAL_I2241 or VSAL_p840_70 | -
(3R)-3-Hydroxybutanoyl-[acyl-carrier-protein] hydro-lyase | H2O + trans-Dec-2-enoyl-[acp] ⇌ (3R)-3-Hydroxydecanoyl-[acyl-carrier protein] | intracellular | 2.3.1.85, 2.3.1.86, 4.2.1.58, 4.2.1.59, 4.2.1.60, 4.2.1.61 | VSAL_I1556 or VSAL_I2416 | -
(3R)-3-Hydroxyoctanoyl-[acyl-carrier-protein]:NADP+ oxidoreductase | H(+) + 3-Oxooctanoyl-[acp] + NADPH ⇌ (3R)-3-Hydroxyoctanoyl-[acyl-carrier protein] + NADP(+) | intracellular | 1.1.1.100, 2.3.1.85, 2.3.1.86 | VSAL_I2090 or VSAL_I2241 or VSAL_p840_70 | -
(3R)-3-Hydroxybutanoyl-[acyl-carrier-protein] hydro-lyase | H2O + trans-Oct-2-enoyl-[acp] ⇌ (3R)-3-Hydroxyoctanoyl-[acyl-carrier protein] | intracellular | 2.3.1.85, 2.3.1.86, 4.2.1.58, 4.2.1.59, 4.2.1.61 | VSAL_I1556 or VSAL_I2416 | -
(3R)-3-Hydroxyhexanoyl-[acyl-carrier-protein]:NADP+ oxidoreductase | H(+) + 3-Oxohexanoyl-[acp] + NADPH ⇌ (R)-3-Hydroxyhexanoyl-[acp] + NADP(+) | intracellular | 1.1.1.100, 2.3.1.85, 2.3.1.86 | VSAL_I2090 or VSAL_I2241 or VSAL_p840_70 | -
(3R)-3-Hydroxybutanoyl-[acyl-carrier-protein] hydro-lyase | H2O + trans-Hex-2-enoyl-[acp] ⇌ (R)-3-Hydroxyhexanoyl-[acp] | intracellular | 2.3.1.85, 2.3.1.86, 4.2.1.58, 4.2.1.59 | VSAL_I1556 or VSAL_I2416 | -
(3R)-3-Hydroxybutanoyl-[acyl-carrier protein]:NADP+ oxidoreductase | H(+) + acetoacetyl-[acyl-carrier protein] + NADPH ⇌ NADP(+) + (3R)-3-Hydroxybutanoyl-[acyl-carrier protein] | intracellular | 1.1.1.100, 2.3.1.85, 2.3.1.86 | VSAL_I2090 or VSAL_I2241 or VSAL_p840_70 | -
(3R)-3-Hydroxybutanoyl-[acyl-carrier-protein] hydro-lyase | H2O + But-2-enoyl-[acyl-carrier protein] ⇌ (3R)-3-Hydroxybutanoyl-[acyl-carrier protein] | intracellular | 4.2.1.58, 4.2.1.59 | VSAL_I1556 or VSAL_I2416 | -
acetyl-CoA:[acyl-carrier-protein] S-acetyltransferase | CoA + acetyl-[acyl-carrier protein] ⇌ acetyl-CoA(4-) + holo-[acyl-carrier protein] | intracellular | 2.3.1.179, 2.3.1.180, 2.3.1.38, 2.3.1.41, 2.3.1.85, 2.3.1.86 | VSAL_I2239 | -
R07762 | CO(2) + 3-Oxostearoyl-[acp] + holo-[acyl-carrier protein] ⇌ carboxyacetyl-[acyl-carrier protein] + palmitoyl-[acyl-carrier protein] | intracellular | 2.3.1.179, 2.3.1.199, 2.3.1.41 | VSAL_I2242 or VSAL_I1071 or VSAL_I2092 | -
Acyl-[acyl-carrier-protein]:malonyl-[acyl-carrier-protein] C-acyltransferase (decarboxylating) | acetyl-[acyl-carrier protein] + carboxyacetyl-[acyl-carrier protein] ⇌ acetoacetyl-[acyl-carrier protein] + CO(2) + holo-[acyl-carrier protein] | intracellular | 2.3.1.179, 2.3.1.180, 2.3.1.41, 2.3.1.85, 2.3.1.86 | VSAL_I2239 or VSAL_I1071 or VSAL_I2092 or VSAL_I2242 | -
Tetradecanoyl-[acyl-carrier protein]:malonyl-[acyl-carrier-protein] C-acyltransferase (decarboxylating) | CO(2) + 3-oxopalmitoyl-[acyl-carrier protein] + holo-[acyl-carrier protein] ⇌ carboxyacetyl-[acyl-carrier protein] + myristoyl-[acyl-carrier protein] | intracellular | 2.3.1.179, 2.3.1.180, 2.3.1.41, 2.3.1.85, 2.3.1.86 | VSAL_I2242 or VSAL_I1071 or VSAL_I2092 | -
dodecanoyl-[acyl-carrier-protein]:malonyl-[acyl-carrier-protein] C-acyltransferase (decarboxylating) | CO(2) + 3-Oxotetradecanoyl-[acp] + holo-[acyl-carrier protein] ⇌ carboxyacetyl-[acyl-carrier protein] + a dodecanoyl-[acp] | intracellular | 2.3.1.179, 2.3.1.180, 2.3.1.41, 2.3.1.85, 2.3.1.86 | VSAL_I2242 or VSAL_I1071 or VSAL_I2092 | -
Decanoyl-[acyl-carrier protein]:malonyl-[acyl-carrier-protein] C-acyltransferase (decarboxylating) | CO(2) + 3-Oxododecanoyl-[acp] + holo-[acyl-carrier protein] ⇌ decanoyl-[acyl-carrier protein] + carboxyacetyl-[acyl-carrier protein] | intracellular | 2.3.1.179, 2.3.1.180, 2.3.1.41, 2.3.1.85, 2.3.1.86 | VSAL_I2242 or VSAL_I1071 or VSAL_I2092 | -
Octanoyl-[acyl-carrier protein]:malonyl-[acyl-carrier-protein] C-acyltransferase (decarboxylating) | CO(2) + 3-Oxodecanoyl-[acp] + holo-[acyl-carrier protein] ⇌ carboxyacetyl-[acyl-carrier protein] + octanoyl-[acyl-carrier protein] | intracellular | 2.3.1.179, 2.3.1.180, 2.3.1.41, 2.3.1.85, 2.3.1.86 | VSAL_I2242 or VSAL_I1071 or VSAL_I2092 | -
hexanoyl-[acyl-carrier protein]:malonyl-[acyl-carrier-protein] C-acyltransferase (decarboxylating) | CO(2) + 3-Oxooctanoyl-[acp] + holo-[acyl-carrier protein] ⇌ carboxyacetyl-[acyl-carrier protein] + Hexanoyl-[acp] | intracellular | 2.3.1.179, 2.3.1.180, 2.3.1.41, 2.3.1.85, 2.3.1.86 | VSAL_I2242 or VSAL_I1071 or VSAL_I2092 | -
butyryl-[acyl-carrier protein]:malonyl-[acyl-carrier-protein] C-acyltransferase (decarboxylating) | CO(2) + 3-Oxohexanoyl-[acp] + holo-[acyl-carrier protein] ⇌ carboxyacetyl-[acyl-carrier protein] + Butyryl-[acp] | intracellular | 2.3.1.179, 2.3.1.180, 2.3.1.41, 2.3.1.85, 2.3.1.86 | VSAL_I2242 or VSAL_I1071 or VSAL_I2092 | -
Malonyl-CoA:[acyl-carrier-protein] S-malonyltransferase | CoA + carboxyacetyl-[acyl-carrier protein] ⇌ malonyl-CoA(5-) + holo-[acyl-carrier protein] | intracellular | 2.3.1.0, 2.3.1.39, 2.3.1.85, 2.3.1.86 | VSAL_I2240 | -
Acetyl-CoA:carbon-dioxide ligase (ADP-forming) | H(+) + malonyl-CoA(5-) + ADP + phosphate ⇌ acetyl-CoA(4-) + ATP + bicarbonate | intracellular | 6.4.1.2 | VSAL_I1076 or VSAL_I2411 or VSAL_I2835 or VSAL_I2836 | -
Palmitate:CoA ligase (AMP-forming) | diphosphate(3-) + AMP + palmitoyl-CoA ⇌ palmitate + CoA + ATP | intracellular | 6.2.1.12, 6.2.1.3 | VSAL_I2699 or VSAL_I2750 | -
Acyl-[acyl-carrier-protein],hydrogen-donor:oxygen oxidoreductase | Oleoyl-[acyl-carrier protein] + 2 H2O + an oxidized electron acceptor ⇌ Octadecanoyl-[acyl-carrier protein] + AH2 + dioxygen | intracellular | 1.14.19.2 | VSAL_II0424 | -

Genes: VSAL_I2416, VSAL_I2242, VSAL_I1071, VSAL_I2092, VSAL_I2090, VSAL_I2241, VSAL_p840_70, VSAL_I2239, VSAL_I1556, VSAL_I2240, VSAL_I2699, VSAL_I2750, VSAL_I1076, VSAL_I2411, VSAL_I2835, VSAL_I2836, VSAL_II0424